One subsystem of Skeletal Muscle ['T1(81439)'] (ACabbia/tissueModels-distance), a genome-scale metabolic model of an organism or community that the file does not name: 48 reactions and 18 genes.
The model file names no subsystems; reactions are grouped by the subsystem or pathway that their identifiers have in BiGG, VMH, KEGG or MetaCyc, so a group may be only a fragment of its pathway.

1. GDPmannose:chitobiosyldiphosphodolichol beta-D-mannosyltransferase (uterus)
   N,N'-diacetylchitobiosyldiphosphodolichol + GDP-alpha-D-mannose(2-) -> GDP(3-) + H+ + beta-D-mannosyldiacetylchitobiosyldiphosphodolichol  (cytoplasm)

2. Glycolipid 1,3-alpha-D-mannosyltransferase (uterus)
   GDP-alpha-D-mannose(2-) + beta-D-mannosyldiacetylchitobiosyldiphosphodolichol -> GDP(3-) + H+ + alpha-D-mannosyl-beta-D-mannosyldiacetylchitobiosyldiphosphodolichol  (cytoplasm)

3. Glycolipid 1,6-alpha-D-mannosyltransferase (uterus)
   GDP-alpha-D-mannose(2-) + alpha-D-mannosyl-beta-D-mannosyldiacetylchitobiosyldiphosphodolichol -> GDP(3-) + H+ + (alpha-D-mannosyl)2-beta-D-mannosyldiacetylchitobiosyldiphosphodolichol  (cytoplasm)

4. Glycolipid 1,2-alpha-D-mannosyltransferase (uterus)
   GDP-alpha-D-mannose(2-) + (alpha-D-mannosyl)2-beta-D-mannosyldiacetylchitobiosyldiphosphodolichol -> GDP(3-) + H+ + (alpha-D-mannosyl)(3)-beta-D-mannosyldiacetylchitobiosyldiphosphodolichol  (cytoplasm)

5. Glycolipid 1,2-alpha-D-mannosyltransferase (uterus)
   GDP-alpha-D-mannose(2-) + (alpha-D-mannosyl)(3)-beta-D-mannosyldiacetylchitobiosyldiphosphodolichol -> GDP(3-) + H+ + (alpha-D-mannosyl)(4)-beta-D-mannosyldiacetylchitobiosyldiphosphodolichol  (cytoplasm)

6. m4mpdol flippase
   (alpha-D-mannosyl)(4)-beta-D-mannosyldiacetylchitobiosyldiphosphodolichol [cytoplasm] -> (alpha-D-mannosyl)(4)-beta-D-mannosyldiacetylchitobiosyldiphosphodolichol [endoplasmic reticulum]

7. dolichyl-phosphate-mannose-glycolipid alpha-mannosyltransferase (uterus)
   dolichyl D-mannosyl phosphate + (alpha-D-mannosyl)(4)-beta-D-mannosyldiacetylchitobiosyldiphosphodolichol -> dolichyl phosphate(2-) + 2 H+ + (alpha-D-mannosyl)(5)-beta-D-mannosyldiacetylchitobiosyldiphosphodolichol  (endoplasmic reticulum)

8. dolichol phosphate flippase (uterus)
   dolichyl phosphate(2-) [endoplasmic reticulum] -> dolichyl phosphate(2-) [cytoplasm]

9. Dolichyl-phosphate D-mannosyltransferase (uterus)
   dolichyl phosphate(2-) + GDP-alpha-D-mannose(2-) + H+ -> dolichyl D-mannosyl phosphate + GDP(3-)  (cytoplasm)

10. dolichol-phosphate mannose flippase (liver)
   dolichyl D-mannosyl phosphate [cytoplasm] -> dolichyl D-mannosyl phosphate [endoplasmic reticulum]

11. dolichyl-phosphate-mannose-glycolipid alpha-mannosyltransferase (uterus)
   dolichyl D-mannosyl phosphate + (alpha-D-mannosyl)(5)-beta-D-mannosyldiacetylchitobiosyldiphosphodolichol -> dolichyl phosphate(2-) + 2 H+ + (alpha-D-mannosyl)(6)-beta-D-mannosyldiacetylchitobiosyldiphosphodolichol  (endoplasmic reticulum)

12. dolichyl-phosphate-mannose-glycolipid alpha-mannosyltransferase (uterus)
   dolichyl D-mannosyl phosphate + (alpha-D-mannosyl)(6)-beta-D-mannosyldiacetylchitobiosyldiphosphodolichol -> dolichyl phosphate(2-) + 2 H+ + (alpha-D-mannosyl)(7)-beta-D-mannosyldiacetylchitobiosyldiphosphodolichol  (endoplasmic reticulum)

13. dolichyl-phosphate-mannose-glycolipid alpha-mannosyltransferase (uterus)
   dolichyl D-mannosyl phosphate + (alpha-D-mannosyl)(7)-beta-D-mannosyldiacetylchitobiosyldiphosphodolichol -> dolichyl phosphate(2-) + 2 H+ + (alpha-D-mannosyl)(8)-beta-D-mannosyldiacetylchitobiosyldiphosphodolichol  (endoplasmic reticulum)

14. dolichyl-phosphate-glucose-glycolipid alpha-glucosyltransferase (uterus)
   dolichyl beta-D-glucosyl phosphate + (alpha-D-mannosyl)(8)-beta-D-mannosyldiacetylchitobiosyldiphosphodolichol -> dolichyl phosphate(2-) + alpha-D-Glucosyl-(alpha-D-mannosyl)8-beta-D-mannosyl-diacetylchitobiosyldiphosphodolichol + 2 H+  (endoplasmic reticulum)

15. dolichyl-phosphate-glucose-glycolipid alpha-glucosyltransferase (uterus)
   dolichyl beta-D-glucosyl phosphate + alpha-D-Glucosyl-(alpha-D-mannosyl)8-beta-D-mannosyl-diacetylchitobiosyldiphosphodolichol -> dolichyl phosphate(2-) + (alpha-D-Glucosyl)2-(alpha-D-mannosyl)8-beta-D-mannosyl-diacetylchitobiosyldiphosphodolichol + 2 H+  (endoplasmic reticulum)

16. dolichyl-phosphate-glucose-glycolipid alpha-glucosyltransferase (uterus)
   dolichyl beta-D-glucosyl phosphate + (alpha-D-Glucosyl)2-(alpha-D-mannosyl)8-beta-D-mannosyl-diacetylchitobiosyldiphosphodolichol -> dolichyl phosphate(2-) + (alpha-D-Glucosyl)3-(alpha-D-mannosyl)8-beta-D-mannosyl-diacetylchitobiosyldiphosphodolichol + 2 H+  (endoplasmic reticulum)

17. Dolichyl-diphosphooligosaccharide:protein-L-asparagine oligopolysaccharidotransferase (uterus)
   protein-linked asparagine residue (N-glycosylation site) + (alpha-D-Glucosyl)3-(alpha-D-mannosyl)8-beta-D-mannosyl-diacetylchitobiosyldiphosphodolichol -> dolichyl diphosphate + (alpha-D-Glucosyl)3-(alpha-D-mannosyl)8-beta-D-mannosyl-diacetylchitobiosyl-L-asparagine (protein)  (endoplasmic reticulum)

18. Dolichyl-diphosphate phosphohydrolase, human (uterus)
   dolichyl diphosphate + H2O -> dolichyl phosphate(2-) + 4 H+ + phosphate  (endoplasmic reticulum)

19. mannosyl-oligosaccharide glucosidase, endoplasmic reticulum
   (alpha-D-Glucosyl)3-(alpha-D-mannosyl)8-beta-D-mannosyl-diacetylchitobiosyl-L-asparagine (protein) + H2O -> (alpha-D-Glucosyl)2-(alpha-D-mannosyl)8-beta-D-mannosyl-diacetylchitobiosyl-L-asparagine (protein) + D-glucopyranose  (endoplasmic reticulum)
   Genes: HGNC:24862

20. mannosyl-oligosaccharide glucosidase, endoplasmic reticulum
   (alpha-D-Glucosyl)2-(alpha-D-mannosyl)8-beta-D-mannosyl-diacetylchitobiosyl-L-asparagine (protein) + H2O -> (alpha-D-Glucosyl)-(alpha-D-mannosyl)8-beta-D-mannosyl-diacetylchitobiosyl-L-asparagine (protein) + D-glucopyranose  (endoplasmic reticulum)
   Genes: HGNC:4138 and HGNC:941

21. mannosyl-oligosaccharide glucosidase, endoplasmic reticulum
   (alpha-D-Glucosyl)-(alpha-D-mannosyl)8-beta-D-mannosyl-diacetylchitobiosyl-L-asparagine (protein) + H2O -> D-glucopyranose + (alpha-D-mannosyl)8-beta-D-mannosyl-diacetylchitobiosyl-L-asparagine (protein)  (endoplasmic reticulum)
   Genes: HGNC:4138 and HGNC:941

22. mannosyl-oligosaccharide 1,2-alpha-mannosidase, endoplasmic reticulum
   H2O + (alpha-D-mannosyl)8-beta-D-mannosyl-diacetylchitobiosyl-L-asparagine (protein) -> (alpha-D-mannosyl)7-beta-D-mannosyl-diacetylchitobiosyl-L-asparagine, isoform B (protein) + D-mannose  (endoplasmic reticulum)
   Genes: HGNC:6823

23. m7masnB transport from endoplasmic reticulum to Golgi apparatus
   (alpha-D-mannosyl)7-beta-D-mannosyl-diacetylchitobiosyl-L-asparagine, isoform B (protein) [endoplasmic reticulum] -> (alpha-D-mannosyl)7-beta-D-mannosyl-diacetylchitobiosyl-L-asparagine, isoform B (protein) [Golgi apparatus]

24. mannosyl-oligosaccharide 1,2-alpha-mannosidase, Golgi apparatus
   H2O + (alpha-D-mannosyl)7-beta-D-mannosyl-diacetylchitobiosyl-L-asparagine, isoform B (protein) -> (alpha-D-mannosyl)6-beta-D-mannosyl-diacetylchitobiosyl-L-asparagine (protein) + D-mannose  (Golgi apparatus)
   Genes: HGNC:19080 or HGNC:6821 or HGNC:6822

25. mannosyl-oligosaccharide 1,2-alpha-mannosidase, Golgi apparatus
   H2O + (alpha-D-mannosyl)6-beta-D-mannosyl-diacetylchitobiosyl-L-asparagine (protein) -> (alpha-D-mannosyl)5-beta-D-mannosyl-diacetylchitobiosyl-L-asparagine (protein) + D-mannose  (Golgi apparatus)
   Genes: HGNC:19080 or HGNC:6821 or HGNC:6822

26. mannosyl-oligosaccharide 1,2-alpha-mannosidase, Golgi apparatus
   H2O + (alpha-D-mannosyl)5-beta-D-mannosyl-diacetylchitobiosyl-L-asparagine (protein) -> (alpha-D-mannosyl)4-beta-D-mannosyl-diacetylchitobiosyl-L-asparagine (protein) + D-mannose  (Golgi apparatus)
   Genes: HGNC:19080 or HGNC:6821 or HGNC:6822

27. alpha-1,3-mannosyl-glycoprotein 2-beta-N-acetylglucosaminyltransferase
   (alpha-D-mannosyl)4-beta-D-mannosyl-diacetylchitobiosyl-L-asparagine (protein) + UDP-N-acetyl-alpha-D-glucosamine(2-) -> H+ + (N-acetyl-D-glucosaminyl-(alpha-D-mannosyl)4-beta-D-mannosyl-diacetylchitobiosyl)-L-asparagine (protein) + UDP(3-)  (Golgi apparatus)
   Genes: HGNC:7044

28. mannosyl-oligosaccharide 1,3-1,6-alpha-mannosidase
   2 H2O + (N-acetyl-D-glucosaminyl-(alpha-D-mannosyl)4-beta-D-mannosyl-diacetylchitobiosyl)-L-asparagine (protein) -> 2 D-mannose + (N-acetyl-D-glucosaminyl-(alpha-D-mannosyl)2-beta-D-mannosyl-diacetylchitobiosyl)-L-asparagine (protein)  (Golgi apparatus)
   Genes: HGNC:6824 or HGNC:6825

29. alpha-1,6-mannosyl-glycoprotein 2-beta-N-acetylglucosaminyltransferase
   (N-acetyl-D-glucosaminyl-(alpha-D-mannosyl)2-beta-D-mannosyl-diacetylchitobiosyl)-L-asparagine (protein) + UDP-N-acetyl-alpha-D-glucosamine(2-) -> H+ + ((N-acetyl-D-glucosaminyl)2-(alpha-D-mannosyl)2-beta-D-mannosyl-diacetylchitobiosyl)-L-asparagine (protein) + UDP(3-)  (Golgi apparatus)
   Genes: HGNC:7045

30. glycoprotein 6-alpha-L-fucosyltransferase
   GDP-L-fucose(2-) + H2O + ((N-acetyl-D-glucosaminyl)2-(alpha-D-mannosyl)2-beta-D-mannosyl-diacetylchitobiosyl)-L-asparagine (protein) -> N(4)-{N-acetyl-beta-D-glucosaminyl-(1->2)-alpha-D-mannosyl-(1->3)-[N-acetyl-beta-D-glucosaminyl-(1->2)-alpha-D-mannosyl-(1->6)]-beta-D-mannosyl-(1->4)-N-acetyl-beta-D-glucosaminyl-(1->4)-[alpha-L-fucosyl-(1->6)]-N-acetyl-beta-D-glucosaminyl}-L-asparagine + GDP(3-) + H+  (Golgi apparatus)
   Genes: HGNC:4019

31. beta-N-acetylglucosaminylglycopeptide beta-1,4-galactosyltransferase
   N(4)-{N-acetyl-beta-D-glucosaminyl-(1->2)-alpha-D-mannosyl-(1->3)-[N-acetyl-beta-D-glucosaminyl-(1->2)-alpha-D-mannosyl-(1->6)]-beta-D-mannosyl-(1->4)-N-acetyl-beta-D-glucosaminyl-(1->4)-[alpha-L-fucosyl-(1->6)]-N-acetyl-beta-D-glucosaminyl}-L-asparagine + 2 UDP-D-galactose(2-) -> H2O + 2 H+ + {[galactosyl-(1,4)-N-Acetyl-glucosaminyl-(1,2)-mannosyl-(1,3)-],[N-acetyl-glucosaminyl-(1,2)-mannosyl-(1,6)-]mannosyl-(1,4)-N-acetyl-glucosaminyl-(1,4)-[fucosyl-(1,6)]-N-acetyl-glucosaminyl}asparagine + 2 UDP(3-)  (Golgi apparatus)
   Genes: HGNC:924 or HGNC:925 or HGNC:926 or HGNC:928

32. beta-galactoside alpha-2,6-sialyltransferase
   2 CMP-N-acetyl-beta-neuraminate(2-) + {[galactosyl-(1,4)-N-Acetyl-glucosaminyl-(1,2)-mannosyl-(1,3)-],[N-acetyl-glucosaminyl-(1,2)-mannosyl-(1,6)-]mannosyl-(1,4)-N-acetyl-glucosaminyl-(1,4)-[fucosyl-(1,6)]-N-acetyl-glucosaminyl}asparagine -> 2 CMP(2-) + 2 H+ + PA6  (Golgi apparatus)
   Genes: HGNC:10860

33. beta-1,4-mannosyl-glycoprotein 4-beta-N-acetylglucosaminyltransferase
   ((N-acetyl-D-glucosaminyl)2-(alpha-D-mannosyl)2-beta-D-mannosyl-diacetylchitobiosyl)-L-asparagine (protein) + UDP-N-acetyl-alpha-D-glucosamine(2-) -> H+ + N-Acetyl-beta-D-glucosaminyl-1,2-alpha-D-mannosyl-1,3-(N-acetyl-beta-D-glucosaminyl-1,2-alpha-D-mannosyl-1,6)-(N-acetyl-beta-D-glucosaminyl-1,4)-beta-D-mannosyl-1,4-N-acetyl-beta-D-glucosaminyl-R + UDP(3-)  (Golgi apparatus)
   Genes: HGNC:7046

34. mannosyl-oligosaccharide 1,2-alpha-mannosidase, Golgi apparatus
   H2O + (alpha-D-mannosyl)7-beta-D-mannosyl-diacetylchitobiosyl-L-asparagine, isoform B (protein) -> (alpha-D-mannosyl)6-beta-D-mannosyl-diacetylchitobiosyl-L-asparagine (protein) + D-mannose  (Golgi apparatus)
   Genes: HGNC:19080 or HGNC:6821 or HGNC:6822

35. mannosyl-oligosaccharide 1,2-alpha-mannosidase, Golgi apparatus
   H2O + (alpha-D-mannosyl)6-beta-D-mannosyl-diacetylchitobiosyl-L-asparagine (protein) -> (alpha-D-mannosyl)5-beta-D-mannosyl-diacetylchitobiosyl-L-asparagine (protein) + D-mannose  (Golgi apparatus)
   Genes: HGNC:19080 or HGNC:6821 or HGNC:6822

36. mannosyl-oligosaccharide 1,2-alpha-mannosidase, Golgi apparatus
   H2O + (alpha-D-mannosyl)6-beta-D-mannosyl-diacetylchitobiosyl-L-asparagine (protein) -> (alpha-D-mannosyl)5-beta-D-mannosyl-diacetylchitobiosyl-L-asparagine (protein) + D-mannose  (Golgi apparatus)
   Genes: HGNC:19080 or HGNC:6821 or HGNC:6822

37. mannosyl-oligosaccharide 1,2-alpha-mannosidase, Golgi apparatus
   H2O + (alpha-D-mannosyl)5-beta-D-mannosyl-diacetylchitobiosyl-L-asparagine (protein) -> (alpha-D-mannosyl)4-beta-D-mannosyl-diacetylchitobiosyl-L-asparagine (protein) + D-mannose  (Golgi apparatus)
   Genes: HGNC:19080 or HGNC:6821 or HGNC:6822

38. m8masn transport from ER to Golgi apparatus
   (alpha-D-mannosyl)8-beta-D-mannosyl-diacetylchitobiosyl-L-asparagine (protein) [endoplasmic reticulum] -> (alpha-D-mannosyl)8-beta-D-mannosyl-diacetylchitobiosyl-L-asparagine (protein) [Golgi apparatus]

39. mannosyl-oligosaccharide 1,2-alpha-mannosidase, Golgi apparatus
   H2O + (alpha-D-mannosyl)8-beta-D-mannosyl-diacetylchitobiosyl-L-asparagine (protein) -> (alpha-D-mannosyl)7-beta-D-mannosyl-diacetylchitobiosyl-L-asparagine, isoform A (protein) + D-mannose  (Golgi apparatus)
   Genes: HGNC:19080 or HGNC:6821 or HGNC:6822

40. mannosyl-oligosaccharide 1,2-alpha-mannosidase, Golgi apparatus
   H2O + (alpha-D-mannosyl)7-beta-D-mannosyl-diacetylchitobiosyl-L-asparagine, isoform A (protein) -> (alpha-D-mannosyl)6-beta-D-mannosyl-diacetylchitobiosyl-L-asparagine (protein) + D-mannose  (Golgi apparatus)
   Genes: HGNC:19080 or HGNC:6821 or HGNC:6822

41. mannosyl-oligosaccharide 1,2-alpha-mannosidase, Golgi apparatus
   H2O + (alpha-D-mannosyl)6-beta-D-mannosyl-diacetylchitobiosyl-L-asparagine (protein) -> (alpha-D-mannosyl)5-beta-D-mannosyl-diacetylchitobiosyl-L-asparagine (protein) + D-mannose  (Golgi apparatus)
   Genes: HGNC:19080 or HGNC:6821 or HGNC:6822

42. mannosyl-oligosaccharide 1,2-alpha-mannosidase, Golgi apparatus
   H2O + (alpha-D-mannosyl)5-beta-D-mannosyl-diacetylchitobiosyl-L-asparagine (protein) -> (alpha-D-mannosyl)4-beta-D-mannosyl-diacetylchitobiosyl-L-asparagine (protein) + D-mannose  (Golgi apparatus)
   Genes: HGNC:19080 or HGNC:6821 or HGNC:6822

43. mannosyl-oligosaccharide 1,2-alpha-mannosidase, Golgi apparatus
   H2O + (alpha-D-mannosyl)8-beta-D-mannosyl-diacetylchitobiosyl-L-asparagine (protein) -> (alpha-D-mannosyl)7-beta-D-mannosyl-diacetylchitobiosyl-L-asparagine, isoform C (protein) + D-mannose  (Golgi apparatus)
   Genes: HGNC:19080 or HGNC:6821 or HGNC:6822

44. mannosyl-oligosaccharide 1,2-alpha-mannosidase, Golgi apparatus
   H2O + (alpha-D-mannosyl)7-beta-D-mannosyl-diacetylchitobiosyl-L-asparagine, isoform C (protein) -> (alpha-D-mannosyl)6-beta-D-mannosyl-diacetylchitobiosyl-L-asparagine (protein) + D-mannose  (Golgi apparatus)
   Genes: HGNC:19080 or HGNC:6821 or HGNC:6822

45. UDP-GlcNAc:dolichol-phosphate GlcNAc phosphotransferase (uterus)
   dolichyl phosphate(2-) + 2 H+ + UDP-N-acetyl-alpha-D-glucosamine(2-) -> N-acetyl-D-glucosaminyldiphosphodolichol + UMP(2-)  (cytoplasm)

46. UDP-GlcNAc:N-acetyl-D-glucosaminyl diphosphodolichol N-acetyl-D-glucosaminyltransferase (uterus)
   N-acetyl-D-glucosaminyldiphosphodolichol + UDP-N-acetyl-alpha-D-glucosamine(2-) -> N,N'-diacetylchitobiosyldiphosphodolichol + H+ + UDP(3-)  (cytoplasm)

47. UDPglucose:dolichyl-phosphate beta-D-glucosyltransferase (uterus)
   dolichyl phosphate(2-) + H+ + UDP-D-glucose(2-) -> dolichyl beta-D-glucosyl phosphate + UDP(3-)  (cytoplasm)

48. Dolichyl beta-D-glucosyl phosphate flippase (liver)
   dolichyl beta-D-glucosyl phosphate [cytoplasm] -> dolichyl beta-D-glucosyl phosphate [endoplasmic reticulum]

Subsystem: N-Glycan biosynthesis